Pinene, camphor and geraniol degradation - Alteromonas sp. B31-7
KEGG pathway altb00907
Organism: Alteromonas sp. B31-7 (Prokaryotes > Bacteria > other Gammaproteobacteria > Alteromonas)
Projected from a reference pathway through KEGG orthologs, so not all of it need apply to this organism.
Only part of this genome's gene assignments is listed here.
Class: Metabolism > Metabolism of terpenoids and polyketides

Reactions:
  7-Methyl-3-oxo-6-octenoyl-CoA => 5-Methylhex-4-enoyl-CoA. 7-Methyl-3-oxo-6-octenoyl-CoA + CoA <=> 5-Methylhex-4-enoyl-CoA + Acetyl-CoA (R08091, EC 2.3.1.16). Catalysed by acetyl-CoA acyltransferase: IUA53_08055.
  (2E)-5-Methylhexa-2,4-dienoyl-CoA => 3-Hydroxy-5-methylhex-4-enoyl-CoA. (2E)-5-Methylhexa-2,4-dienoyl-CoA + H2O <=> 3-Hydroxy-5-methylhex-4-enoyl-CoA (R08093, EC 4.2.1.17). Catalysed by 3-hydroxyacyl-CoA dehydrogenase / enoyl-CoA hydratase / 3-hydroxybutyryl-CoA epimerase: fadJ (IUA53_12980); 3-hydroxyacyl-CoA dehydrogenase / enoyl-CoA hydratase / 3-hydroxybutyryl-CoA epimerase / enoyl-CoA isomerase: fadB (IUA53_17290).
  3-Hydroxy-5-methylhex-4-enoyl-CoA => 5-Methyl-3-oxo-4-hexenoyl-CoA. 3-Hydroxy-5-methylhex-4-enoyl-CoA + NAD+ <=> 5-Methyl-3-oxo-4-hexenoyl-CoA + NADH + H+ (R08094, EC 1.1.1.35). Catalysed by 3-hydroxyacyl-CoA dehydrogenase / enoyl-CoA hydratase / 3-hydroxybutyryl-CoA epimerase: fadJ; 3-hydroxyacyl-CoA dehydrogenase / enoyl-CoA hydratase / 3-hydroxybutyryl-CoA epimerase / enoyl-CoA isomerase: fadB.
  5-Methyl-3-oxo-4-hexenoyl-CoA => 3-Methylcrotonyl-CoA. 5-Methyl-3-oxo-4-hexenoyl-CoA + CoA <=> 3-Methylcrotonyl-CoA + Acetyl-CoA (R08095, EC 2.3.1.16). Catalysed by acetyl-CoA acyltransferase: IUA53_08055.
  cis-2-Methyl-5-isopropylhexa-2,5-dienoyl-CoA => 3-Hydroxy-2,6-dimethyl-5-methylene-heptanoyl-CoA. cis-2-Methyl-5-isopropylhexa-2,5-dienoyl-CoA + H2O <=> 3-Hydroxy-2,6-dimethyl-5-methylene-heptanoyl-CoA (R06411, EC 4.2.1.17). Catalysed by 3-hydroxyacyl-CoA dehydrogenase / enoyl-CoA hydratase / 3-hydroxybutyryl-CoA epimerase: fadJ; 3-hydroxyacyl-CoA dehydrogenase / enoyl-CoA hydratase / 3-hydroxybutyryl-CoA epimerase / enoyl-CoA isomerase: fadB.
  trans-2-Methyl-5-isopropylhexa-2,5-dienoyl-CoA => 3-Hydroxy-2,6-dimethyl-5-methylene-heptanoyl-CoA. trans-2-Methyl-5-isopropylhexa-2,5-dienoyl-CoA + H2O <=> 3-Hydroxy-2,6-dimethyl-5-methylene-heptanoyl-CoA (R06412, EC 4.2.1.17). Catalysed by 3-hydroxyacyl-CoA dehydrogenase / enoyl-CoA hydratase / 3-hydroxybutyryl-CoA epimerase: fadJ; 3-hydroxyacyl-CoA dehydrogenase / enoyl-CoA hydratase / 3-hydroxybutyryl-CoA epimerase / enoyl-CoA isomerase: fadB.
